794851.3 (emmamglass/PATHGENN): genome-scale metabolic model of Helicobacter pylori Sat464
File 794851.3.sbml in the GitHub repository emmamglass/PATHGENN.

The model has 784 reactions, 875 metabolites and 459 genes. Metabolites by compartment: cytosol 822, extracellular 53.
The model file names no subsystems; reactions are grouped by the subsystem or pathway that their identifiers have in BiGG, VMH, KEGG or MetaCyc, so a group may be only a fragment of its pathway.

Subsystems (reactions, genes):
- Reactions with no subsystem: 80, 60
- Purine metabolism: 54, 39
- Exchange and demand reactions: 54, 0
- Transport: 46, 0
- Pyrimidine metabolism: 42, 33
- Fatty acid biosynthesis: 39, 11
- Cysteine and methionine metabolism: 19, 31
- Phenylalanine, tyrosine and tryptophan biosynthesis: 19, 22
- Amino sugar and nucleotide sugar metabolism: 19, 15
- Lipopolysaccharide biosynthesis: 19, 18
- Ubiquinone and other terpenoid-quinone biosynthesis: 18, 13
- Arginine and proline metabolism: 18, 15
- Glycine, serine and threonine metabolism: 17, 17
- Folate biosynthesis: 16, 14
- Glycolysis / Gluconeogenesis: 16, 20
- Glycerophospholipid metabolism: 15, 10
- Alanine, aspartate and glutamate metabolism: 14, 14
- Porphyrin and chlorophyll metabolism: 14, 15
- Pentose phosphate pathway: 14, 14
- Nicotinate and nicotinamide metabolism: 10, 11
- Thiamine metabolism: 10, 9
- Terpenoid backbone biosynthesis: 10, 9
- Pantothenate and CoA biosynthesis: 10, 7
- Lysine biosynthesis: 10, 11
- Glutathione metabolism: 9, 5
- Riboflavin metabolism: 8, 6
- Citrate cycle (TCA cycle): 7, 8
- Valine, leucine and isoleucine degradation: 7, 2
- Fructose and mannose metabolism: 7, 7
- Valine, leucine and isoleucine biosynthesis: 7, 1
- Phenylalanine metabolism: 6, 7
- Peptidoglycan biosynthesis: 6, 7
- Glyoxylate and dicarboxylate metabolism: 6, 11
- Propanoate metabolism: 6, 8
- Biotin metabolism: 6, 5
- Selenocompound metabolism: 6, 13
- Pyruvate metabolism: 6, 6
- Methane metabolism: 5, 5
- Starch and sucrose metabolism: 4, 3
- Nitrogen metabolism: 4, 6
- Aminobenzoate degradation: 4, 5
- One carbon pool by folate: 4, 4
- Drug metabolism - other enzymes: 4, 4
- Vitamin B6 metabolism: 4, 4
- Ether lipid metabolism: 3, 2
- Sulfur metabolism: 3, 2
- Taurine and hypotaurine metabolism: 3, 3
- Glycerolipid metabolism: 3, 4
- Monoterpenoid biosynthesis: 3, 1
- Nitrotoluene degradation: 3, 2
- Drug metabolism - cytochrome P450: 3, 1
- D-Glutamine and D-glutamate metabolism: 3, 3
- Aminoacyl-tRNA biosynthesis: 2, 3
- Streptomycin biosynthesis: 2, 2
- Cyanoamino acid metabolism: 2, 2
- beta-Alanine metabolism: 2, 3
- Chloroalkane and chloroalkene degradation: 2, 2
- Tryptophan metabolism: 2, 4
- Phenylpropanoid biosynthesis: 2, 1
- Carbon fixation in photosynthetic organisms: 2, 2
- Fatty Acid Degradation: 2, 2
- D-Alanine metabolism: 2, 2
- Naphthalene degradation: 2, 1
- molybdenum cofactor biosynthesis: 2, 4
- archaetidylserine and archaetidylethanolamine biosynthesis: 2, 0
- trehalose degradation I (low osmolarity): 1, 1
- Inositol phosphate metabolism: 1, 1
- Glycosphingolipid biosynthesis - ganglio series: 1, 1
- enterobacterial common antigen biosynthesis: 1, 1
- Kdo transfer to lipid IVA III (Chlamydia): 1, 3
- superpathway of (Kdo)2-lipid A biosynthesis: 1, 1
- Limonene and pinene degradation: 1, 1
- Synthesis and degradation of ketone bodies: 1, 3
- Styrene degradation: 1, 2
- Biosynthesis of unsaturated fatty acids: 1, 2
- Fatty acid elongation: 1, 1
- Metabolism of xenobiotics by cytochrome P450: 1, 1
- Tyrosine metabolism: 1, 1
- Retinol metabolism: 1, 1
- benzoyl-CoA degradation I (aerobic): 1, 1
- cyanate degradation: 1, 4
- superpathway of seleno-compound metabolism: 1, 1
- Pentose and glucuronate interconversions: 1, 1
- Benzoate degradation: 1, 1
- Xylene degradation: 1, 1
- Sphingolipid metabolism: 1, 1
- Steroid hormone biosynthesis: 1, 1
- beta-alanine biosynthesis II: 1, 1
- Galactose metabolism: 1, 1
- base-degraded thiamine salvage: 1, 1
- Biosynthesis of ansamycins: 1, 1
- S-methyl-5'-thioadenosine degradation III: 1, 1
- nitrite-dependent anaerobic methane oxidation: 1, 0
- nitrate reduction I (denitrification): 1, 0
- L-lysine biosynthesis I: 1, 0
- iron reduction and absorption: 1, 0
- L-methionine biosynthesis IV (archaea): 1, 0
- nitrogen fixation I (ferredoxin): 1, 0
- nitrogen fixation II (flavodoxin): 1, 0
- oxalate degradation I: 1, 0

Biomass reaction Biomass Reaction: 0.4 Protein biosynthesis + 0.15 RNA transcription + 0.05 DNA replication + 0.05 Lipid + 0.2 Cofactor Pool + 20 H2O + 20 ATP => Biomass + 20 ADP + 20 Phosphate